One subsystem of lane122s000606_bin.1.o (franciscozorrilla/soil_auxo), a genome-scale metabolic model of an organism or community that the file does not name: 5 reactions and 6 genes.
The model file names no subsystems; reactions are grouped by the subsystem or pathway that their identifiers have in BiGG, VMH, KEGG or MetaCyc, so a group may be only a fragment of its pathway.

1. Isobutyryl-CoA mutase, EC 5.4.99.13
   Butanoyl-CoA ⇌ Isobutyryl-CoA  (cytosol)
   Genes: k141_343229_flag_1_multi_4_0000_len_5571_1 and k141_343229_flag_1_multi_4_0000_len_5571_4
   Rhea 13141, 13142; KEGG R01181; MetaNetX MNXR100777

2. Inositol 2-dehydrogenase, EC 1.1.1.18
   Myo-Inositol + NAD+ → 2-Inosose + H+ + NADH  (cytosol)
   Genes: k141_271965_flag_1_multi_3_0000_len_2072_1
   Rhea 16949, 16950; KEGG R01183; MetaNetX MNXR100842

3. 3-oxoacid CoA-transferase (Succinyl-CoA: acetoacetate), EC 2.8.3.5
   Acetoacetate + Succinyl-CoA ⇌ Acetoacetyl-CoA + Succinate  (cytosol)
   Rhea 25480, 25481; KEGG R00410; MetaNetX MNXR102148

4. Fumarate reductase / succinate dehydrogenase (irreversible) (periplasmic, membrane potential dissipating)
   2 H+ [periplasm] + Menaquinone 8 [cytosol] + Succinate [cytosol] → Fumarate [cytosol] + 2 H+ [cytosol] + Menaquinol 8 [cytosol]
   Genes: k141_240626_flag_1_multi_2_0000_len_1694_2 and k141_489863_flag_1_multi_3_0843_len_4611_4
   MetaNetX MNXR99638

5. Pyruvate,phosphate dikinase., EC 2.7.9.1
   ATP + Phosphate + Pyruvate → AMP + H+ + Phosphoenolpyruvate + Diphosphate  (cytosol)
   Genes: k141_688469_flag_1_multi_3_0000_len_4634_4
   Rhea 10756, 10757; KEGG R00206; MetaNetX MNXR103107

Subsystem: Central Metabolism